# Tyrosine metabolism - Brucella abortus A13334
KEGG pathway baa00350
Organism: Brucella abortus A13334 (Prokaryotes > Bacteria > Alphaproteobacteria > Brucella)
Derived from the reference map by orthology, which does not show that the pathway is active here.
Class: Metabolism > Amino acid metabolism

Reactions
- L-Tyrosine <=> 3-(4-Hydroxyphenyl)pyruvate. L-Tyrosine + 2-Oxoglutarate <=> 3-(4-Hydroxyphenyl)pyruvate + L-Glutamate (R00734, EC 2.6.1.1, 2.6.1.9). Catalysed by aspartate aminotransferase: BAA13334_I01584; histidinol-phosphate aminotransferase: BAA13334_I00808, BAA13334_I02936.
- 2-Hydroxy-5-carboxymethylmuconate semialdehyde <=> 5-Carboxymethyl-2-hydroxymuconate. 2-Hydroxy-5-carboxymethylmuconate semialdehyde + NAD+ + H2O <=> 5-Carboxymethyl-2-hydroxymuconate + NADH + H+ (R04418, EC 1.2.1.60). Catalysed by 5-carboxymethyl-2-hydroxymuconic-semialdehyde dehydrogenase: BAA13334_II00139.
- 5-Carboxymethyl-2-hydroxymuconate <=> 5-Carboxy-2-oxohept-3-enedioate (R04379, EC 5.3.3.10). Catalysed by 5-carboxymethyl-2-hydroxymuconate isomerase: BAA13334_II00141.
- 3-Fumarylpyruvate => Pyruvate + Fumarate. 3-Fumarylpyruvate + H2O <=> Fumarate + Pyruvate (R01085, EC 3.7.1.20). Catalysed by fumarylpyruvate hydrolase: BAA13334_I00374.
- 2-Hydroxyhepta-2,4-dienedioate => 2,4-Dihydroxyhept-2-enedioate. 2-Hydroxyhepta-2,4-dienedioate + H2O <=> 2,4-Dihydroxyhept-2-enedioate (R06897, EC 4.2.1.-). Catalysed by 2-oxo-hept-3-ene-1,7-dioate hydratase: BAA13334_II00134.
- 2,4-Dihydroxyhept-2-enedioate => Succinate semialdehyde. Succinate semialdehyde + Pyruvate <=> 2,4-Dihydroxyhept-2-enedioate (R01647, EC 4.1.2.52). Catalysed by 4-hydroxy-2-oxoheptanedioate aldolase: BAA13334_I02616, BAA13334_II00132.
- Succinate semialdehyde => Succinate. Succinate semialdehyde + NAD+ + H2O <=> Succinate + NADH + H+ (R00713, EC 1.2.1.16). Catalysed by succinate-semialdehyde dehydrogenase / glutarate-semialdehyde dehydrogenase: BAA13334_I01356, BAA13334_II00006, BAA13334_II01508.
- Succinate semialdehyde => Succinate. Succinate semialdehyde + NADP+ + H2O <=> Succinate + NADPH + H+ (R00714, EC 1.2.1.16, 1.2.1.79). Catalysed by succinate-semialdehyde dehydrogenase / glutarate-semialdehyde dehydrogenase: BAA13334_I01356, BAA13334_II00006, BAA13334_II01508.
- 2-Oxohept-3-enedioate => 2,4-Dihydroxyhept-2-enedioate. 2-Oxohept-3-enedioate + H2O <=> 2,4-Dihydroxyhept-2-enedioate (R04132, EC 4.2.1.-). Catalysed by 2-oxo-hept-3-ene-1,7-dioate hydratase: BAA13334_II00134.
- 3,4-Dihydroxyphenylethyleneglycol <=> 3,4-Dihydroxymandelaldehyde. 3,4-Dihydroxyphenylethyleneglycol + NAD+ <=> 3,4-Dihydroxymandelaldehyde + NADH + H+ (R04880, EC 1.1.1.1). Catalysed by S-(hydroxymethyl)glutathione dehydrogenase / alcohol dehydrogenase: BAA13334_I00256; alcohol dehydrogenase, propanol-preferring: BAA13334_I00140, BAA13334_I02281.
